Pentose Phosphate Pathway in an organism or community that the file does not name
Subsystem of iECBD_1354 (pascalaldo/bigg_models_data), a genome-scale metabolic model of an organism or community that the file does not name. It holds 11 reactions and 13 genes.

reaction | equation | compartment | EC | gene rule | PMID
6-phosphogluconate dehydratase | 6-Phospho-D-gluconate => 2-Dehydro-3-deoxy-D-gluconate 6-phosphate + H2O | cytosol | 4.2.1.12 | ECBD_1788 | -
2-dehydro-3-deoxy-phosphogluconate aldolase | 2-Dehydro-3-deoxy-D-gluconate 6-phosphate => Glyceraldehyde 3-phosphate + Pyruvate | cytosol | 4.1.2.14, 4.1.2.55 | ECBD_1789 | -
transaldolase | Glyceraldehyde 3-phosphate + Sedoheptulose 7-phosphate <=> D-Erythrose 4-phosphate + D-Fructose 6-phosphate | cytosol | 2.2.1.2 | ECBD_1226 or ECBD_3610 | -
Sedoheptulose 1,7-bisphosphate D-glyceraldehyde-3-phosphate-lyase | Sedoheptulose 1,7-bisphosphate <=> Dihydroxyacetone phosphate + D-Erythrose 4-phosphate | cytosol | 4.1.2, 4.1.2.13 | ECBD_0813 | -
transketolase | D-Erythrose 4-phosphate + D-Xylulose 5-phosphate <=> Glyceraldehyde 3-phosphate + D-Fructose 6-phosphate | cytosol | 2.2.1.1 | ECBD_1225 | -
transketolase | alpha-D-Ribose 5-phosphate + D-Xylulose 5-phosphate <=> Glyceraldehyde 3-phosphate + Sedoheptulose 7-phosphate | cytosol | 2.2.1.1 | ECBD_1225 | -
phosphofructokinase (s7p) | Sedoheptulose 7-phosphate + ATP => Sedoheptulose 1,7-bisphosphate + ADP + H+ | cytosol | 2.7.1, 2.7.1.11 | ECBD_4108 | -
glucose 6-phosphate dehydrogenase | Nicotinamide adenine dinucleotide phosphate + D-Glucose 6-phosphate <=> Nicotinamide adenine dinucleotide phosphate - reduced + 6-phospho-D-glucono-1,5-lactone + H+ | cytosol | 1.1.1.363, 1.1.1.49 | ECBD_1787 | -
phosphogluconate dehydrogenase | Nicotinamide adenine dinucleotide phosphate + 6-Phospho-D-gluconate => D-Ribulose 5-phosphate + Nicotinamide adenine dinucleotide phosphate - reduced + CO2 | cytosol | 1.1.1.351, 1.1.1.44 | ECBD_1630 | -
ribulose 5-phosphate 3-epimerase | D-Ribulose 5-phosphate <=> D-Xylulose 5-phosphate | cytosol | 5.1.3.1 | ECBD_3738 or ECBD_0361 | -
ribose-5-phosphate isomerase | alpha-D-Ribose 5-phosphate <=> D-Ribulose 5-phosphate | cytosol | 5.3.1.6 | ECBD_0824 or ECBD_3940 | -